A KEGG organism pathway
Organism: Chloracidobacterium validum (Prokaryotes > Bacteria > Acidobacteriota > Chloracidobacterium)
The steps and any description are KEGG's general ones. This genome's genes are matched to them by orthology.

[Reactions]
2-Hydroxymuconate semialdehyde => 2-Hydroxymuconate. 2-Hydroxymuconate semialdehyde + NAD+ + H2O <=> 2-Hydroxymuconate + NADH + H+ (R02762, EC 1.2.1.85). Catalysed by aminomuconate-semialdehyde/2-hydroxymuconate-6-semialdehyde dehydrogenase: J8C06_00145.
2-Hydroxy-5-methyl-cis,cis-muconic semialdehyde => 2-Hydroxy-5-methyl-cis,cis-muconate. 2-Hydroxy-5-methyl-cis,cis-muconic semialdehyde + NAD+ + H2O <=> 2-Hydroxy-5-methyl-cis,cis-muconate + NADH + H+ (R05353, EC 1.2.1.85). Catalysed by aminomuconate-semialdehyde/2-hydroxymuconate-6-semialdehyde dehydrogenase: J8C06_00145.
Cyclohexa-1,5-diene-1-carbonyl-CoA => 6-Hydroxycyclohex-1-ene-1-carbonyl-CoA. Cyclohexa-1,5-diene-1-carbonyl-CoA + H2O <=> 6-Hydroxycyclohex-1-ene-1-carbonyl-CoA (R05597, EC 4.2.1.100). Catalysed by cyclohexa-1,5-dienecarbonyl-CoA hydratase: J8C06_06855.
Phenol => 4-Hydroxybenzoate. 4-Hydroxybenzoate <=> Phenol + CO2 (R01238, EC 4.1.1.61). Catalysed by flavin prenyltransferase: J8C06_07080.
1-Hydroxymethylnaphthalene => 1-Naphthaldehyde. 1-Hydroxymethylnaphthalene + NAD+ <=> 1-Naphthaldehyde + NADH + H+ (R06917, EC 1.1.1.1). Catalysed by alcohol dehydrogenase, propanol-preferring: adhP (J8C06_06600).
(2-Naphthyl)methanol => 2-Naphthaldehyde. (2-Naphthyl)methanol + NAD+ <=> 2-Naphthaldehyde + NADH + H+ (R06927, EC 1.1.1.1). Catalysed by alcohol dehydrogenase, propanol-preferring: adhP.

This pathway is Degradation of aromatic compounds - Chloracidobacterium validum.
KEGG pathway cvl01220
Class: Pathway map
